# DNA replication - Paenibacillus sp. Y412MC10
KEGG pathway gym03030
Organism: Paenibacillus sp. Y412MC10 (Prokaryotes > Bacteria > Bacilli > Paenibacillus)
Genes are placed on KEGG's reference pathway by orthology. The organism may not use every step.
Class: Genetic Information Processing > Replication and repair

Genes:
GYMC10_4596: DNA polymerase III, epsilon subunit [K02342; EC 2.7.7.7]
GYMC10_4937: DNA polymerase III, alpha subunit [K02337; EC 2.7.7.7]
GYMC10_4148: DNA polymerase III, alpha subunit [K03763; EC 2.7.7.7]
GYMC10_0132: DNA polymerase III, subunits gamma and tau [K02343; EC 2.7.7.7]
GYMC10_0017: DNA polymerase III, delta prime subunit [K02341; EC 2.7.7.7]
GYMC10_1728: DNA polymerase III, delta subunit [K02340; EC 2.7.7.7]
GYMC10_0002: DNA polymerase III, beta subunit [K02338; EC 2.7.7.7]
GYMC10_6305: replicative DNA helicase [K02314; EC 5.6.2.3]
GYMC10_1773: DNA primase [K02316; EC 2.7.7.101]
GYMC10_6322: single-strand binding protein [K03111]
GYMC10_5656: ribonuclease H-related protein [K03469; EC 3.1.26.4]
GYMC10_4212: Ribonuclease H [K03470; EC 3.1.26.4]
GYMC10_4912: DNA polymerase I [K02335; EC 2.7.7.7]
GYMC10_5798: DNA ligase, NAD-dependent [K01972; EC 6.5.1.2]
